One subsystem of output_orthofinder_from_IAI1 (PaulineGHG/aucomana), a genome-scale metabolic model of an organism or community that the file does not name: 8 reactions and 21 genes.

1. phosphoribosylglycinamide formyltransferase 2
   ATP + acetate <-> ADP + acetyl phosphate  (cytosol)
   Genes: (UTI89_C3550) or (UTI89_C2052) or (UTI89_C2579)

2. phosphate acetyltransferase
   phosphate + acetyl-CoA <-> acetyl phosphate + CoA  (cytosol)
   Genes: (UTI89_C2581) or (UTI89_C2787) or (UTI89_C2782)

3. formate hydrogenlyase complex iron-sulfur protein
   H+ + formate -> CO2 + H2  (cytosol)
   Genes: (UTI89_C3087) or (UTI89_C3083)

4. anaerobic class I fumarate hydratase (fumarase B)
   (S)-malate <-> H2O + fumarate  (cytosol)
   Genes: (UTI89_C1800) or (UTI89_C1799) or (UTI89_C4715)

5. fumarate reductase (anaerobic)
   a menaquinol + fumarate <-> a menaquinone + succinate  (cytosol)
   Genes: (UTI89_C4754) or (UTI89_C4751) or (UTI89_C4752) or (UTI89_C4753)

6. malate dehydrogenase, (decarboxylating, NAD-requiring) (malic enzyme)
   (S)-malate + NAD+ <-> oxaloacetate + NADH + H+  (cytosol)
   Genes: (UTI89_C3667) or (UTI89_C1697)

7. methylmalonyl-CoA mutase
   (R)-methylmalonyl-CoA <-> succinyl-CoA  (cytosol)
   Genes: UTI89_C3303

8. pyruvate formate lyase I
   formate + acetyl-CoA <-> pyruvate + CoA  (cytosol)
   Genes: (UTI89_C3549) or (UTI89_C0974) or (UTI89_C2901)

Genes: UTI89_C3550, UTI89_C2052, UTI89_C2579, UTI89_C3087, UTI89_C3083, UTI89_C1800, UTI89_C1799, UTI89_C4715, UTI89_C3667, UTI89_C1697, UTI89_C3303, UTI89_C2581, UTI89_C2787, UTI89_C2782, UTI89_C3549, UTI89_C0974, UTI89_C2901, UTI89_C4754, UTI89_C4751, UTI89_C4752, UTI89_C4753

Subsystem: (S)-lactate fermentation to propanoate, acetate and hydrogen